Reactions with no subsystem in an organism or community that the file does not name (part 1 of 2)
Subsystem of TBepi2754_SEED_model (joshamilton/Hamilton_acI_2017), a genome-scale metabolic model of an organism or community that the file does not name. It holds 205 reactions and 145 genes.

- H+ + H2O + met-L-ala-L <=> L-Methionine + L-Alanine in the cytosol_0. aminopeptidase, encoded by TBepi2754_CDS_1826 or TBepi2754_CDS_2184 or (TBepi2754_CDS_2675 or TBepi2754_CDS_1597) or TBepi2754_CDS_1549.
- H2O + ala-L-Thr-L <=> L-Threonine + L-Alanine in the cytosol_0. aminopeptidase, encoded by TBepi2754_CDS_1826 or TBepi2754_CDS_1549 or TBepi2754_CDS_2184 or (TBepi2754_CDS_2675 or TBepi2754_CDS_1597).
- H2O + ala-L-glu-L <=> L-Glutamate + L-Alanine in the cytosol_0. aminopeptidase, encoded by TBepi2754_CDS_1826 or TBepi2754_CDS_1549 or TBepi2754_CDS_2184 or (TBepi2754_CDS_2675 or TBepi2754_CDS_1597).
- H2O + gly-glu-L <=> L-Glutamate + Glycine in the cytosol_0. aminopeptidase, encoded by TBepi2754_CDS_1826 or TBepi2754_CDS_1549 or TBepi2754_CDS_2184 or (TBepi2754_CDS_2675 or TBepi2754_CDS_1597).
- 4-Hydroxy-L-glutamate + 2-Oxoglutarate <=> 4-Hydroxy-2-oxoglutarate + L-Glutamate in the cytosol_0. 4-Hydroxy-L-glutamate:2-oxoglutarate aminotransferase (EC 2.6.1.23), encoded by TBepi2754_CDS_1531.
- 10-Formyltetrahydrofolate + ATP + L-Glutamate => H+ + Phosphate + ADP + 10-Formyl-THF-L-glutamate in the cytosol_0. 10-Formyltetrahydrofolate:L-glutamate ligase (ADP-forming) (EC 6.3.2.17), encoded by TBepi2754_CDS_2317 and TBepi2754_CDS_2317.
- 0.010648 Dianteisoheptadecanoylphosphatidylglycerol + 0.00309647 FAD + 0.00309647 2-Demethylmenaquinone 8 + 0.241799 L-Isoleucine + 0.50987 Glycine + 0.010648 Diisoheptadecanoylphosphatidylethanolamine + 0.00309647 NADP + 0.427934 L-Alanine + Protein biosynthesis + 0.0761465 L-Cysteine + 0.010648 Diisoheptadecanoylphosphatidylglycerol + 0.00309647 Zn2+ + 0.0250106 core oligosaccharide lipid A + 35.5403 H2O + 0.127801 L-Methionine + 0.154519 L-Phenylalanine + 0.0160207 dGTP + 0.0250106 Peptidoglycan polymer (n subunits) + 0.120677 L-Tyrosine + 0.00309647 CoA + 0.010648 Dianteisoheptadecanoylphosphatidylethanolamine + 0.00309647 Siroheme + 0.135407 GTP + 0.00309647 Cl- + 0.00309647 5-Methyltetrahydrofolate + 0.184355 L-Proline + 0.0908319 UTP + 0.00309647 Tetrahydrofolate + 0.00309647 Cu2+ + 0.352233 L-Valine + 0.010648 Stearoylcardiolipin (B. subtilis) + 0.00309647 10-Formyltetrahydrofolate + 0.375389 L-Leucine + 0.00309647 Spermidine + 0.00309647 Mn2+ + 0.00309647 Mg + 0.200831 L-Aspartate + 0.211073 L-Threonine + 0.285438 L-Lysine + 0.00309647 Putrescine + 0.00309647 Sulfate + 0.010648 Phosphatidylglycerol dioctadecanoyl + 0.010648 Isoheptadecanoylcardiolipin (B. subtilis) + 0.0792636 L-Histidine + 0.0472019 L-Tryptophan + RNA transcription + 0.00309647 TPP + 0.200831 L-Asparagine + 0.0250106 Bactoprenyl diphosphate + 0.179456 L-Serine + 0.219088 L-Glutamine + DNA replication + 0.00309647 Riboflavin + 0.00309647 Ca2+ + 0.0160207 dCTP + 0.00309647 Fe2+ + 0.010648 Anteisoheptadecanoylcardiolipin (B. subtilis) + 0.00309647 GSH + 0.00309647 Pyridoxal phosphate + 0.00309647 NAD + 0.00309647 Calomide + 0.00309647 Menaquinone 8 + 0.0160207 TTP + 0.00309647 Co2+ + 0.00309647 K+ + 0.0160207 dATP + 0.00309647 Ubiquinone-8 + 40.1102 ATP + 0.00309647 fe3 + 0.00309647 ACP + 0.00309647 S-Adenosyl-L-methionine + 0.0841036 CTP + 0.010648 phosphatidylethanolamine dioctadecanoyl + 0.246697 L-Arginine + 0.00309647 Heme + 0.219088 L-Glutamate => 40 ADP + 0.0250106 Peptidoglycan polymer (n-1 subunits) + 0.00309647 Dimethylbenzimidazole + 40 H+ + 0.00309647 Cobinamide + 0.00309647 apo-ACP + Biomass + 0.484601 PPi + 39.9969 Phosphate in the cytosol_0. GramNegativeBiomass auto biomass, no gene assigned.
- Peptidoglycan polymer (n-1 subunits) + Undecaprenyl-diphospho-N-acetylmuramoyl--N-acetylglucosamine-L-ala-D-glu-meso-2-6-diaminopimeloyl-D-ala-D-ala <=> Bactoprenyl diphosphate + Peptidoglycan polymer (n subunits) in the cytosol_0. Peptidoglycan subunit synthesis, encoded by TBepi2754_CDS_2769.
- gly-asp-L + H2O <=> L-Aspartate + Glycine in the cytosol_0. aminopeptidase (EC 3.4.13.18), encoded by TBepi2754_CDS_1826 or TBepi2754_CDS_1549 or TBepi2754_CDS_2184 or (TBepi2754_CDS_2675 or TBepi2754_CDS_1597).
- Gly-Cys + H2O <=> L-Cysteine + Glycine in the cytosol_0. Gly-Cys aminopeptidase (EC 3.4.11.2), encoded by TBepi2754_CDS_1826 or TBepi2754_CDS_1549 or TBepi2754_CDS_2184 or (TBepi2754_CDS_2675 or TBepi2754_CDS_1597).
- gly-asn-L + H2O <=> L-Asparagine + Glycine in the cytosol_0. aminopeptidase, encoded by TBepi2754_CDS_1826 or TBepi2754_CDS_1549 or TBepi2754_CDS_2184 or (TBepi2754_CDS_2675 or TBepi2754_CDS_1597).
- Gly-Leu + H2O <=> L-Leucine + Glycine in the cytosol_0. Gly-Leu aminopeptidase (EC 3.4.11.2), encoded by TBepi2754_CDS_1826 or TBepi2754_CDS_1549 or TBepi2754_CDS_2184 or (TBepi2754_CDS_2675 or TBepi2754_CDS_1597).
- H2O + L-alanylglycine <=> L-Alanine + Glycine in the cytosol_0. aminopeptidase (EC 3.4.13.18), encoded by TBepi2754_CDS_1826 or TBepi2754_CDS_1549 or TBepi2754_CDS_2184 or (TBepi2754_CDS_2675 or TBepi2754_CDS_1597).
- H2O + Gly-Gln <=> L-Glutamine + Glycine in the cytosol_0. aminopeptidase (EC 3.4.13.18), encoded by TBepi2754_CDS_1826 or TBepi2754_CDS_1549 or TBepi2754_CDS_2184 or (TBepi2754_CDS_2675 or TBepi2754_CDS_1597).
- Gly-Phe + H2O <=> L-Phenylalanine + Glycine in the cytosol_0. Gly-Phe aminopeptidase (EC 3.4.11.2), encoded by TBepi2754_CDS_1826 or TBepi2754_CDS_1549 or TBepi2754_CDS_2184 or (TBepi2754_CDS_2675 or TBepi2754_CDS_1597).
- H2O + Gly-Tyr <=> L-Tyrosine + Glycine in the cytosol_0. Gly-Try aminopeptidase (EC 3.4.11.2), encoded by TBepi2754_CDS_1826 or TBepi2754_CDS_1549 or TBepi2754_CDS_2184 or (TBepi2754_CDS_2675 or TBepi2754_CDS_1597).
- Gly-Met + H2O <=> L-Methionine + Glycine in the cytosol_0. aminopeptidase (EC 3.4.13.18), encoded by TBepi2754_CDS_1826 or TBepi2754_CDS_1549 or TBepi2754_CDS_2184 or (TBepi2754_CDS_2675 or TBepi2754_CDS_1597).
- ATP + 1-deoxy-D-xylulose5-phosphate + L-Tyrosine + L-Cysteine => 4-Hydroxy-benzylalcohol + AMP + 4-Methyl-5--2-phosphoethyl-thiazole + L-Alanine + H2O + CO2 + PPi in the cytosol_0. thiazole phosphate synthesis, encoded by TBepi2754_CDS_2304 and unknown gene and (TBepi2754_CDS_2744 or TBepi2754_CDS_2217 or TBepi2754_CDS_2664) and unknown genes.
- H2O + ala-L-asp-L <=> L-Aspartate + L-Alanine in the cytosol_0. aminopeptidase (EC 3.4.13.18), encoded by TBepi2754_CDS_1826 or TBepi2754_CDS_1549 or TBepi2754_CDS_2184 or (TBepi2754_CDS_2675 or TBepi2754_CDS_1597).
- H2O + Ala-His <=> L-Histidine + L-Alanine in the cytosol_0. aminopeptidase (EC 3.4.13.18), encoded by TBepi2754_CDS_1826 or TBepi2754_CDS_1549 or TBepi2754_CDS_2184 or (TBepi2754_CDS_2675 or TBepi2754_CDS_1597).
- H2O + Ala-Gln <=> L-Glutamine + L-Alanine in the cytosol_0. aminopeptidase (EC 3.4.13.18), encoded by TBepi2754_CDS_1826 or TBepi2754_CDS_1549 or TBepi2754_CDS_2184 or (TBepi2754_CDS_2675 or TBepi2754_CDS_1597).
- Succinate + Cystathionine <=> L-Cysteine + O-Succinyl-L-homoserine in the cytosol_0. O-Succinyl-L-homoserine succinate-lyase (adding cysteine) (EC 2.5.1.48), encoded by TBepi2754_CDS_2077.
- H2O + LACT <=> D-Glucose + Galactose in the cytosol_0. Lactose galactohydrolase (EC 3.2.1.108), encoded by TBepi2754_CDS_1969.
- H2O + alpha-Methyl-D-glucoside <=> D-Glucose + Methanol in the cytosol_0. beta-glucosidase (methyl-alpha-D-glucoside) (EC 3.2.1.21), encoded by TBepi2754_CDS_2188.
- D-Glucose <=> D-Fructose in the cytosol_0. xylose isomerase (EC 5.3.1.5), encoded by TBepi2754_CDS_2147.
- beta-Methylglucoside + H2O <=> D-Glucose + Methanol in the cytosol_0. beta-glucosidase (EC 3.2.1.21), encoded by TBepi2754_CDS_2188.
- 2 Isobutyryl-CoA + O2 => 2 Methacrylyl-CoA + 2 H2O in the cytosol_0. 2-Methylpropanoyl-CoA:oxygen 2,3-oxidoreductase (EC 1.3.99.2), encoded by TBepi2754_CDS_2754.
- H2O + Glyoxalate + NAD <=> 2 H+ + Oxalate + NADH in the cytosol_0. aldehyde dehydrogenase (glyoxylate, NAD), encoded by TBepi2754_CDS_1951 or TBepi2754_CDS_1900 or TBepi2754_CDS_1952 or TBepi2754_CDS_2226.
- H+ + NADH + 10-methyl-trans-undec-2-enoyl-ACP => NAD + 10-methyl-undecanoyl-ACP in the cytosol_0. 10-methyl-trans-undec-2-enoyl-ACP:NAD+ oxidoreductase (A-specific) (EC 1.3.1.0), encoded by TBepi2754_CDS_1703.
- H+ + Malonyl-acyl-carrierprotein- + 10-methyl-undecanoyl-ACP => 12-methyl-3-oxo-tridecanoyl-ACP + ACP + CO2 in the cytosol_0. 10-methyl-undecanoyl-ACP:malonyl-[acyl-carrier-protein] C-acyltransferase (decarboxylating) (EC 2.3.1.0), encoded by TBepi2754_CDS_2222 and TBepi2754_CDS_2224.
- ACP + Isobutyryl-CoA <=> CoA + isobutyryl-ACP in the cytosol_0. 2-methylpropionyl-CoA:[acyl-carrier-protein] transferase (EC 2.3.1.0), encoded by TBepi2754_CDS_2221.
- H+ + Malonyl-acyl-carrierprotein- + isobutyryl-ACP => ACP + CO2 + 4-methyl-3-oxo-pentanoyl-ACP in the cytosol_0. 2-methylpropionyl-ACP:malonyl-[acyl-carrier-protein] C-acyltransferase (decarboxylating) (EC 2.3.1.0), encoded by TBepi2754_CDS_2222 and TBepi2754_CDS_2224.
- 13-methyl-tetra-decanoyl-ACP + CoA <=> ACP + fa3coa in the cytosol_0. 13-methyl-tetra-decanoyl-ACP:[acyl-carrier-protein] transferase (EC 2.3.1.0), encoded by TBepi2754_CDS_2221.
- 1-isopentadecanoyl-sn-glycerol 3-phosphate + fa3coa => 1,2-diisopentadecanoyl-sn-glycerol 3-phosphate + CoA in the cytosol_0. isopentadecanoyl-1-acylglycerol-3-phosphate O-acyltransferase (EC 2.3.1.51), encoded by TBepi2754_CDS_2477 or TBepi2754_CDS_2202 or TBepi2754_CDS_2588.
- 1,2-diisopentadecanoyl-sn-glycerol 3-phosphate + CTP <=> PPi + CDP-1,2-diisopentadecanoylglycerol in the cytosol_0. isopentadecanoyl-phosphatidate cytidylyltransferase (EC 2.7.7.41), encoded by TBepi2754_CDS_1399.
- Glycerol-3-phosphate + CDP-1,2-diisopentadecanoylglycerol <=> Diisopentadecanoylphosphatidylglycerophosphate + CMP in the cytosol_0. isopentadecanoyl-CDPdiacylglycerol:sn-glycerol-3-phosphate 3-phosphatidyltransferase (EC 2.7.8.5), encoded by TBepi2754_CDS_1460 or TBepi2754_CDS_2287.
- 14-methyl-hexa-decanoyl-ACP + CoA <=> fa12coa + ACP in the cytosol_0. 14-methyl-hexa-decanoyl-ACP:[acyl-carrier-protein] transferase (EC 2.3.1.0), encoded by TBepi2754_CDS_2221.
- 1-anteisoheptadecanoyl-sn-glycerol 3-phosphate + fa12coa => 1,2-dianteisoheptadecanoyl-sn-glycerol 3-phosphate + CoA in the cytosol_0. anteisoheptadecanoyl-1-acylglycerol-3-phosphate O-acyltransferase (EC 2.3.1.51), encoded by TBepi2754_CDS_2477 or TBepi2754_CDS_2202 or TBepi2754_CDS_2588.
- 1,2-dianteisoheptadecanoyl-sn-glycerol 3-phosphate + CTP <=> CDP-1,2-dianteisoheptadecanoylglycerol + PPi in the cytosol_0. anteisoheptadecanoyl-phosphatidate cytidylyltransferase (EC 2.7.7.41), encoded by TBepi2754_CDS_1399.
- CDP-1,2-dianteisoheptadecanoylglycerol + Glycerol-3-phosphate <=> Dianteisoheptadecanoylphosphatidylglycerophosphate + CMP in the cytosol_0. anteisoheptadecanoyl-CDPdiacylglycerol:sn-glycerol-3-phosphate 3-phosphatidyltransferase (EC 2.7.8.5), encoded by TBepi2754_CDS_1460 or TBepi2754_CDS_2287.
- Octodecanoyl-ACP + CoA <=> ACP + strcoa in the cytosol_0. stearyl-ACP:[acyl-carrier-protein] transferase (EC 2.3.1.3), encoded by TBepi2754_CDS_2221.
- 1-octadecanoyl-sn-glycerol 3-phosphate + strcoa => 1,2-dioctadecanoyl-sn-glycerol 3-phosphate + CoA in the cytosol_0. stearoyl-1-acylglycerol-3-phosphate O-acyltransferase (EC 2.3.1.51), encoded by TBepi2754_CDS_2477 or TBepi2754_CDS_2202 or TBepi2754_CDS_2588.
- 1,2-dioctadecanoyl-sn-glycerol 3-phosphate + CTP <=> CDP-1,2-dioctadecanoylglycerol + PPi in the cytosol_0. CDP-diacylglycerol synthetase (n-C18:0) (EC 2.7.7.41), encoded by TBepi2754_CDS_1399.
- CDP-1,2-dioctadecanoylglycerol + Glycerol-3-phosphate <=> Phosphatidylglycerophosphate dioctadecanoyl + CMP in the cytosol_0. Phosphatidylglycerol synthase (n-C18:0) (EC 2.7.8.5), encoded by TBepi2754_CDS_1460 or TBepi2754_CDS_2287.
- ACP + Isovaleryl-CoA <=> isovaleryl-ACP + CoA in the cytosol_0. 3-methylbutanoyl-CoA:[acyl-carrier-protein] transferase (EC 2.3.1.0), encoded by TBepi2754_CDS_2221.
- H+ + isovaleryl-ACP + Malonyl-acyl-carrierprotein- => 5-methyl-3-oxo-hexanoyl-ACP + ACP + CO2 in the cytosol_0. 3-methylbutanoyl-ACP:malonyl-[acyl-carrier-protein] C-acyltransferase (decarboxylating) (EC 2.3.1.0), encoded by TBepi2754_CDS_2222 and TBepi2754_CDS_2224.
- 14-methyl-pentadecanoyl-ACP + CoA <=> ACP + fa6coa in the cytosol_0. 14-methyl-pentadecanoyl-ACP:[acyl-carrier-protein] transferase (EC 2.3.1.0), encoded by TBepi2754_CDS_2221.
- 1-isohexadecanoyl-sn-glycerol 3-phosphate + fa6coa => 1,2-diisohexadecanoyl-sn-glycerol 3-phosphate + CoA in the cytosol_0. isohexadecanoyl-1-acylglycerol-3-phosphate O-acyltransferase (EC 2.3.1.51), encoded by TBepi2754_CDS_2477 or TBepi2754_CDS_2202 or TBepi2754_CDS_2588.
- 1,2-diisohexadecanoyl-sn-glycerol 3-phosphate + CTP <=> CDP-1,2-diisohexadecanoylglycerol + PPi in the cytosol_0. isohexadecanoyl-phosphatidate cytidylyltransferase (EC 2.7.7.41), encoded by TBepi2754_CDS_1399.
- CDP-1,2-diisohexadecanoylglycerol + Glycerol-3-phosphate <=> Diisohexadecanoylphosphatidylglycerophosphate + CMP in the cytosol_0. isohexadecanoyl-CDPdiacylglycerol:sn-glycerol-3-phosphate 3-phosphatidyltransferase (EC 2.7.8.5), encoded by TBepi2754_CDS_1460 or TBepi2754_CDS_2287.
- 12-methyl-tridecanoyl-ACP + CoA <=> ACP + fa1coa in the cytosol_0. 12-methyl-tridecanoyl-ACP:[acyl-carrier-protein] transferase (EC 2.3.1.0), encoded by TBepi2754_CDS_2221.
- 1-isotetradecanoyl-sn-glycerol 3-phosphate + fa1coa => CoA + 1,2-diisotetradecanoyl-sn-glycerol 3-phosphate in the cytosol_0. isotetradecanoyl-1-acylglycerol-3-phosphate O-acyltransferase (EC 2.3.1.51), encoded by TBepi2754_CDS_2477 or TBepi2754_CDS_2202 or TBepi2754_CDS_2588.
- 1,2-diisotetradecanoyl-sn-glycerol 3-phosphate + CTP <=> CDP-1,2-diisotetradecanoylglycerol + PPi in the cytosol_0. isotetradecanoyl-phosphatidate cytidylyltransferase (EC 2.7.7.41), encoded by TBepi2754_CDS_1399.
- Glycerol-3-phosphate + CDP-1,2-diisotetradecanoylglycerol <=> Diisotetradecanoylphosphatidylglycerophosphate + CMP in the cytosol_0. isotetradecanoyl-CDPdiacylglycerol:sn-glycerol-3-phosphate 3-phosphatidyltransferase (EC 2.7.8.5), encoded by TBepi2754_CDS_1460 or TBepi2754_CDS_2287.
- 12-methyl-tetra-decanoyl-ACP + CoA <=> ACP + fa4coa in the cytosol_0. 12-methyl-tetra-decanoyl-ACP:[acyl-carrier-protein] transferase (EC 2.3.1.0), encoded by TBepi2754_CDS_2221.
- fa4coa + 1-anteisopentadecanoyl-sn-glycerol 3-phosphate => 1,2-dianteisopentadecanoyl-sn-glycerol 3-phosphate + CoA in the cytosol_0. anteisopentadecanoyl-1-acylglycerol-3-phosphate O-acyltransferase (EC 2.3.1.51), encoded by TBepi2754_CDS_2477 or TBepi2754_CDS_2202 or TBepi2754_CDS_2588.
- 1,2-dianteisopentadecanoyl-sn-glycerol 3-phosphate + CTP <=> PPi + CDP-1,2-dianteisopentadecanoylglycerol in the cytosol_0. anteisopentadecanoyl-phosphatidate cytidylyltransferase (EC 2.7.7.41), encoded by TBepi2754_CDS_1399.
- Glycerol-3-phosphate + CDP-1,2-dianteisopentadecanoylglycerol <=> Dianteisopentadecanoylphosphatidylglycerophosphate + CMP in the cytosol_0. anteisopentadecanoyl-CDPdiacylglycerol:sn-glycerol-3-phosphate 3-phosphatidyltransferase (EC 2.7.8.5), encoded by TBepi2754_CDS_1460 or TBepi2754_CDS_2287.
- ACP + 2-Methylbutyryl-CoA <=> 2-methylbutyryl-ACP + CoA in the cytosol_0. 2-methylbutanoyl-CoA:[acyl-carrier-protein] transferase (EC 2.3.1.0), encoded by TBepi2754_CDS_2221.
- H+ + 2-methylbutyryl-ACP + Malonyl-acyl-carrierprotein- => 4-methyl-3-oxo-hexanoyl-ACP + ACP + CO2 in the cytosol_0. 4-methyl-3-oxo-hexanoyl-ACP:malonyl-[acyl-carrier-protein] C-acyltransferase (decarboxylating) (EC 2.3.1.0), encoded by TBepi2754_CDS_2222 and TBepi2754_CDS_2224.
- CoA + Myristoyl-ACP <=> ACP + Myristoyl-CoA in the cytosol_0. tetradecanoyl-ACP:[acyl-carrier-protein] transferase (EC 2.3.1.1), encoded by TBepi2754_CDS_2221.
- 1-tetradecanoyl-sn-glycerol 3-phosphate + Myristoyl-CoA => 1,2-ditetradecanoyl-sn-glycerol 3-phosphate + CoA in the cytosol_0. myristoyl-1-acylglycerol-3-phosphate O-acyltransferase (EC 2.3.1.51), encoded by TBepi2754_CDS_2477 or TBepi2754_CDS_2202 or TBepi2754_CDS_2588.
- 1,2-ditetradecanoyl-sn-glycerol 3-phosphate + CTP <=> CDP-1,2-ditetradecanoylglycerol + PPi in the cytosol_0. CDP-diacylglycerol synthetase (n-C14:0) (EC 2.7.7.41), encoded by TBepi2754_CDS_1399.
- CDP-1,2-ditetradecanoylglycerol + Glycerol-3-phosphate <=> Phosphatidylglycerophosphate ditetradecanoyl + CMP in the cytosol_0. Phosphatidylglycerol synthase (n-C14:0) (EC 2.7.8.5), encoded by TBepi2754_CDS_1460 or TBepi2754_CDS_2287.
- 15-methyl-hexa-decanoyl-ACP + CoA <=> ACP + fa11coa in the cytosol_0. 15-methyl-hexa-decanoyl-ACP:[acyl-carrier-protein] transferase (EC 2.3.1.0), encoded by TBepi2754_CDS_2221.
- fa11coa + 1-isoheptadecanoyl-sn-glycerol 3-phosphate => 1,2-diisoheptadecanoyl-sn-glycerol 3-phosphate + CoA in the cytosol_0. isoheptadecanoyl-1-acylglycerol-3-phosphate O-acyltransferase (EC 2.3.1.51), encoded by TBepi2754_CDS_2477 or TBepi2754_CDS_2202 or TBepi2754_CDS_2588.
- 1,2-diisoheptadecanoyl-sn-glycerol 3-phosphate + CTP <=> CDP-1,2-diisoheptadecanoylglycerol + PPi in the cytosol_0. isoheptadecanoyl-phosphatidate cytidylyltransferase (EC 2.7.7.41), encoded by TBepi2754_CDS_1399.
- CDP-1,2-diisoheptadecanoylglycerol + Glycerol-3-phosphate <=> Diisoheptadecanoylphosphatidylglycerophosphate + CMP in the cytosol_0. isoheptadecanoyl-CDPdiacylglycerol:sn-glycerol-3-phosphate 3-phosphatidyltransferase (EC 2.7.8.5), encoded by TBepi2754_CDS_1460 or TBepi2754_CDS_2287.
- 4-methyl-3-oxo-hexanoyl-ACP + H+ + NADPH <=> NADP + 4-methyl-3-hydroxy-hexanoyl-ACP in the cytosol_0. 4-methyl-3-oxo-hexanoyl-ACP:NADP+ oxidoreductase (EC 1.1.1.0), encoded by TBepi2754_CDS_1702 or TBepi2754_CDS_2743 or TBepi2754_CDS_2370.
- 5-methyl-3-oxo-hexanoyl-ACP + H+ + NADPH <=> NADP + 5-methyl-3-hydroxy-hexanoyl-ACP in the cytosol_0. 5-methyl-3-oxo-hexanoyl-ACP:NADP+ oxidoreductase (EC 1.1.1.0), encoded by TBepi2754_CDS_1702 or TBepi2754_CDS_2743 or TBepi2754_CDS_2370.
- H+ + 4-methyl-3-oxo-pentanoyl-ACP + NADPH <=> NADP + 4-methyl-3-hydroxy-pentanoyl-ACP in the cytosol_0. 4-methyl-3-oxo-pentanoyl-ACP:NADP+ oxidoreductase (EC 1.1.1.0), encoded by TBepi2754_CDS_1702 or TBepi2754_CDS_2743 or TBepi2754_CDS_2370.
- 12-methyl-3-oxo-tridecanoyl-ACP + H+ + NADPH <=> NADP + 12-methyl-3-hydroxy-tridecanoyl-ACP in the cytosol_0. 12-methyl-3-oxo-tridecanoyl-ACP:NADP+ oxidoreductase (EC 1.1.1.0), encoded by TBepi2754_CDS_1702 or TBepi2754_CDS_2743 or TBepi2754_CDS_2370.
- ATP + AIR + H2CO3 => 5'-Phosphoribosyl-4-carboxy-5-aminoimidazole + H+ + Phosphate + ADP in the cytosol_0. NCAIR synthetase and NCAIR mutase, encoded by TBepi2754_CDS_1605 and TBepi2754_CDS_230.
- H+ + hexadecanoyl-acp + Malonyl-acyl-carrierprotein- => ACP + CO2 + 3-Oxooctodecanoyl-ACP in the cytosol_0. 3-Oxooctodecanoyl-ACP:malonyl-[acyl-carrier-protein] C-acyltransferase (decarboxylating) (EC 2.3.1.0), encoded by TBepi2754_CDS_2222 and TBepi2754_CDS_2224.
- H+ + 3-Oxooctodecanoyl-ACP + NADPH <=> NADP + 3-Hydroxyoctodecanoyl-ACP in the cytosol_0. 3-Hydroxyoctodecanoyl-ACP:NADP+ oxidoreductase (EC 1.1.1.0), encoded by TBepi2754_CDS_1702 or TBepi2754_CDS_2743 or TBepi2754_CDS_2370.
- 3-Oxo-2-methylpropanoate + NAD + CoA <=> Propionyl-CoA + CO2 + NADH in the cytosol_0. 2-Methyl-3-oxopropanoate:NAD+ oxidoreductase (CoA-propanoylating) (EC 1.2.1.27), encoded by TBepi2754_CDS_2505.
- TTP + NAD <=> NADP + dTDP in the cytosol_0. NAD kinase (dTTP) (EC 2.7.1.23), encoded by TBepi2754_CDS_1448.
- H+ + NADH + 12-methyl-trans-tetra-dec-2-enoyl-ACP => 12-methyl-tetra-decanoyl-ACP + NAD in the cytosol_0. 12-methyl-trans-tetra-dec-2-enoyl-ACP:NAD+ oxidoreductase (A-specific) (EC 1.3.1.0), encoded by TBepi2754_CDS_1703.
- 12-methyl-tetra-decanoyl-ACP + H+ + Malonyl-acyl-carrierprotein- => ACP + CO2 + 14-methyl-3-oxo-hexa-decanoyl-ACP in the cytosol_0. 12-methyl-tetra-decanoyl-ACP:malonyl-[acyl-carrier-protein] C-acyltransferase (decarboxylating) (EC 2.3.1.0), encoded by TBepi2754_CDS_2222 and TBepi2754_CDS_2224.
- H+ + 14-methyl-3-oxo-hexa-decanoyl-ACP + NADPH <=> 14-methyl-3-hydroxy-hexa-decanoyl-ACP + NADP in the cytosol_0. 14-methyl-3-oxo-hexa-decanoyl-ACP:NADP+ oxidoreductase (EC 1.1.1.0), encoded by TBepi2754_CDS_1702 or TBepi2754_CDS_2743 or TBepi2754_CDS_2370.
- Myristoyllipoteichoic acid (n=24), linked, unsubstituted + 24 UDP-N-acetylglucosamine <=> 24 UDP + Myristoyllipoteichoic acid (n=24), linked, N-acetyl-D-glucosamine in the cytosol_0. myristoyl-lipoteichoic acid synthesis (n=24), linked, N-acetylglucosamine substituted (EC 2.7.8.-), encoded by TBepi2754_CDS_2115 or TBepi2754_CDS_2374.
- H+ + ATP + CoA + fa3 => AMP + PPi + fa3coa in the cytosol_0. FACOAL150(ISO) (EC 6.2.1.3), encoded by TBepi2754_CDS_2585.
- ATP + NH3 + Undecaprenyl-diphospho-N-acetylmuramoyl--N-acetylglucosamine-L-ala-D-glu-meso-2-6-diaminopimeloyl-D-ala-D-ala => H+ + Phosphate + Undecaprenyl-diphospho-N-acetylmuramoyl-(N-acetylglucosamine)-L-alanyl-D-glutaminyl-meso-2,6-diaminopimeloyl-D-alanyl-D-alanine + ADP in the cytosol_0. Undecaprenyl-diphospho-N-acetylmuramoyl-(N-acetylglucosamine)- (EC 6.3.1.2), encoded by TBepi2754_CDS_2199.
- => Protein biosynthesis in the cytosol_0. Protein biosynthesis, encoded by TBepi2754_CDS_2554 and unknown genes and TBepi2754_CDS_1829 and (TBepi2754_CDS_1892 or TBepi2754_CDS_1586) and unknown genes and TBepi2754_CDS_2351 and TBepi2754_CDS_2290 and TBepi2754_CDS_1613 and TBepi2754_CDS_1916 and unknown gene and TBepi2754_CDS_1419 and unknown gene and TBepi2754_CDS_2274 and TBepi2754_CDS_1403 and unknown genes and TBepi2754_CDS_1917 and TBepi2754_CDS_1414 and TBepi2754_CDS_1910 and unknown genes and TBepi2754_CDS_1521 and TBepi2754_CDS_119 and unknown genes and TBepi2754_CDS_1526 and TBepi2754_CDS_2488 and (TBepi2754_CDS_1920 or TBepi2754_CDS_1705) and TBepi2754_CDS_2494 and TBepi2754_CDS_1919 and TBepi2754_CDS_1755 and TBepi2754_CDS_2181 and unknown genes and TBepi2754_CDS_2000 and unknown gene and TBepi2754_CDS_2095 and unknown genes and TBepi2754_CDS_1413 and unknown gene and TBepi2754_CDS_1522 and TBepi2754_CDS_1519 and unknown gene and TBepi2754_CDS_1415 and TBepi2754_CDS_2318 and TBepi2754_CDS_1527 and TBepi2754_CDS_1385 and unknown genes and TBepi2754_CDS_2270 and unknown genes and TBepi2754_CDS_1830 and TBepi2754_CDS_1525 and TBepi2754_CDS_2409 and TBepi2754_CDS_2143 and unknown gene and TBepi2754_CDS_785 and TBepi2754_CDS_2561 and TBepi2754_CDS_1536 and unknown gene and TBepi2754_CDS_1418.
- 24 UDP-N-acetylglucosamine + Anteisoheptadecanoyllipoteichoic acid (n=24), linked, unsubstituted <=> 24 UDP + Anteisoheptadecanoyllipoteichoic acid (n=24), linked, N-acetyl-D-glucosamine in the cytosol_0. anteisoheptadecanoyl-lipoteichoic acid synthesis (n=24), linked, N-acetylglucosamine substituted (EC 2.7.8.-), encoded by TBepi2754_CDS_2115 or TBepi2754_CDS_2374.
- H+ + NADH + trans-Octodec-2-enoyl-ACP => Octodecanoyl-ACP + NAD in the cytosol_0. trans-Octodec-2-enoyl-ACP:NAD+ oxidoreductase (A-specific) (EC 1.3.1.0), encoded by TBepi2754_CDS_1703.
- => DNA replication in the cytosol_0. DNA replication, encoded by unknown gene and TBepi2754_CDS_1443 and TBepi2754_CDS_2397 and unknown genes and TBepi2754_CDS_2271 and (TBepi2754_CDS_1841 or TBepi2754_CDS_1996 or TBepi2754_CDS_2444) and TBepi2754_CDS_2496 and TBepi2754_CDS_1828 and TBepi2754_CDS_1455 and unknown gene and TBepi2754_CDS_1430 and TBepi2754_CDS_1454 and TBepi2754_CDS_2101 and TBepi2754_CDS_1432 and unknown gene and (TBepi2754_CDS_2166 or TBepi2754_CDS_1813) and TBepi2754_CDS_1625 and unknown genes and TBepi2754_CDS_2169.
- H+ + NADH + 13-methyl-trans-tetra-dec-2-enoyl-ACP => 13-methyl-tetra-decanoyl-ACP + NAD in the cytosol_0. 13-methyl-trans-tetra-dec-2-enoyl-ACP:NAD+ oxidoreductase (A-specific) (EC 1.3.1.0), encoded by TBepi2754_CDS_1703.
- 13-methyl-tetra-decanoyl-ACP + H+ + Malonyl-acyl-carrierprotein- => 15-methyl-3-oxo-hexa-decanoyl-ACP + ACP + CO2 in the cytosol_0. 13-methyl-tetra-decanoyl-ACP:malonyl-[acyl-carrier-protein] C-acyltransferase (decarboxylating) (EC 2.3.1.0), encoded by TBepi2754_CDS_2222 and TBepi2754_CDS_2224.
- 15-methyl-3-oxo-hexa-decanoyl-ACP + H+ + NADPH <=> NADP + 15-methyl-3-hydroxy-hexa-decanoyl-ACP in the cytosol_0. 15-methyl-3-oxo-hexa-decanoyl-ACP:NADP+ oxidoreductase (EC 1.1.1.0), encoded by TBepi2754_CDS_1702 or TBepi2754_CDS_2743 or TBepi2754_CDS_2370.
- 1-octadec-11-enoyl-sn-glycerol 3-phosphate + Octadecenoyl-ACP => ACP + 1,2-dioctadec-11-enoyl-sn-glycerol 3-phosphate in the cytosol_0. 1-octadec-7-enoyl-sn-glycerol 3-phosphate O-acyltransferase (n-C18:1) (EC 2.3.1.51), encoded by TBepi2754_CDS_2477 or TBepi2754_CDS_2202 or TBepi2754_CDS_2588.
- 1,2-dioctadec-11-enoyl-sn-glycerol 3-phosphate + CTP <=> CDP-1,2-dioctadec-11-enoylglycerol + PPi in the cytosol_0. CDP-diacylglycerol synthetase (n-C18:1) (EC 2.7.7.41), encoded by TBepi2754_CDS_1399.
- CDP-1,2-dioctadec-11-enoylglycerol + Glycerol-3-phosphate <=> Phosphatidylglycerophosphate dioctadec-11-enoyl + CMP in the cytosol_0. Phosphatidylglycerol synthase (n-C18:1) (EC 2.7.8.5), encoded by TBepi2754_CDS_1460 or TBepi2754_CDS_2287.